One subsystem of Path2Models BMID000000140926, a genome-scale metabolic model of Geobacter metallireducens (strain GS-15 / ATCC 53774 / DSM 7210): 1 reaction and 4 genes.
The model assigns no subsystems; reactions are grouped by the KEGG pathway of their KEGG reaction, so a group may be only a fragment of its pathway. Arrows are two-way because the pipeline did not curate directions.

1. Acetyl-CoA:carbon-dioxide ligase (ADP-forming), EC 6.4.1.2
   H(+) + malonyl-CoA(5-) + ADP + phosphate <-> acetyl-CoA(4-) + ATP + bicarbonate  (intracellular)
   Genes: Gmet_0983 or Gmet_0984 or Gmet_1216 or Gmet_2476
   KEGG R00742

Subsystem: Aflatoxin biosynthesis